One subsystem of output_orthofinder_from_IAI1 (PaulineGHG/aucomana), a genome-scale metabolic model of an organism or community that the file does not name: 3 reactions and 6 genes.

reaction | equation | compartment | EC | gene rule | PMID
L-xylulose kinase | L-xylulose + ATP => H+ + L-xylulose 5-phosphate + ADP | cytosol | - | c4403 | -
L-xylulose 5-phosphate 3-epimerase | L-xylulose 5-phosphate => L-ribulose 5-phosphate | cytosol | - | (c5287) or (c4405) | -
L-ribulose-5-phosphate 4-epimerase | L-ribulose 5-phosphate <=> D-xylulose 5-phosphate | cytosol | - | (c5288) or (c0073) or (c4406) | -

Subsystem: L-lyxose degradation